KBase model GCF_000148645.1: Alanine, aspartate and glutamate metabolism
Organism: Ferrimonas balearica DSM 9799
16 reactions and 24 genes.
The model file names no subsystems; reactions are grouped by the subsystem or pathway that their identifiers have in BiGG, VMH, KEGG or MetaCyc, so a group may be only a fragment of its pathway.

1. Succinate-semialdehyde:NADP+ oxidoreductase (rxn00509_c0), EC 1.2.1.16, 1.2.1.79
   H2O + NADP + 4-Oxobutanoate → NADPH + Succinate + 2 H+  (cytosol)
   Genes: FBAL_RS02250
   KEGG R00714

2. L-Aspartic acid:oxygen oxidoreductase (deaminating) (rxn00262_c0), EC 1.4.3.16, 1.4.3.2
   H2O + O2 + L-Aspartate → NH3 + H2O2 + Oxaloacetate  (cytosol)
   Genes: nadB [FBAL_RS03730]
   KEGG R00357

3. L-Aspartate:2-oxoglutarate aminotransferase (rxn00260_c0), EC 2.6.1.1
   2-Oxoglutarate + L-Aspartate ⇌ L-Glutamate + Oxaloacetate  (cytosol)
   Genes: FBAL_RS12105 and FBAL_RS09775 and FBAL_RS18180
   KEGG R00355

4. L-glutamine:D-fructose-6-phosphate isomerase (deaminating) (rxn00555_c0), EC 2.6.1.16
   L-Glutamine + D-fructose-6-phosphate ⇌ L-Glutamate + D-Glucosamine phosphate  (cytosol)
   Genes: glmS [FBAL_RS19300]
   KEGG R00768

5. (S)-1-pyrroline-5-carboxylate:NAD+ oxidoreductase (rxn00503_c0), EC 1.5.1.12
   2 H2O + NAD + 1-Pyrroline-5-carboxylate ⇌ NADH + L-Glutamate + H+  (cytosol)
   Genes: putA [FBAL_RS02860]
   KEGG R00707

6. L-Glutamate:NAD+ oxidoreductase (deaminating) (rxn00182_c0), EC 1.4.1.2, 1.4.1.3, 1.4.1.4
   H2O + NAD + L-Glutamate ⇌ NADH + NH3 + 2-Oxoglutarate + H+  (cytosol)
   Genes: FBAL_RS09555
   KEGG R00243

7. L-Glutamate:NADP+ oxidoreductase (transaminating) (rxn00085_c0), EC 1.4.1.13
   NADP + 2 L-Glutamate ⇌ NADPH + 2-Oxoglutarate + L-Glutamine + H+  (cytosol)
   Genes: FBAL_RS03390 and FBAL_RS15745 and gltB [FBAL_RS03395] and FBAL_RS00320 and FBAL_RS14865
   KEGG R00114

8. L-aspartate:L-glutamine amido-ligase (AMP-forming) (rxn00416_c0), EC 6.3.5.4
   H2O + ATP + L-Aspartate + L-Glutamine → PPi + AMP + L-Glutamate + 2 H+ + L-Asparagine  (cytosol)
   Genes: FBAL_RS06255 and asnB [FBAL_RS06380]
   KEGG R00578

9. L-Glutamate:ammonia ligase (ADP-forming) (rxn00187_c0), EC 6.3.1.2
   ATP + NH3 + L-Glutamate → ADP + Phosphate + L-Glutamine + H+  (cytosol)
   Genes: glnA [FBAL_RS00490]
   KEGG R00253

10. L-Glutamine amidohydrolase (rxn00189_c0), EC 3.5.1.2, 3.5.1.38, 6.3.5.4
   H2O + L-Glutamine → NH3 + L-Glutamate  (cytosol)
   Genes: glsB [FBAL_RS15150] or FBAL_RS04090
   KEGG R00256

11. L-Aspartate:ammonia ligase (AMP-forming) (rxn00340_c0), EC 6.3.1.1, 6.3.5.4
   ATP + NH3 + L-Aspartate → PPi + AMP + 2 H+ + L-Asparagine  (cytosol)
   Genes: asnA [FBAL_RS03445]
   KEGG R00483

12. L-Alanine:glyoxylate aminotransferase (rxn00272_c0), EC 2.6.1.44
   L-Alanine + Glyoxalate ⇌ Pyruvate + Glycine  (cytosol)
   Genes: FBAL_RS18605
   KEGG R00369

13. L-Alanine:NAD+ oxidoreductase (deaminating) (rxn00278_c0), EC 1.4.1.1
   H2O + NAD + L-Alanine ⇌ NADH + NH3 + Pyruvate + H+  (cytosol)
   Genes: ald [FBAL_RS10080]
   KEGG R00396

14. L-Citrulline:L-aspartate ligase (AMP-forming) (rxn01434_c0), EC 6.3.4.5
   ATP + L-Aspartate + Citrulline ⇌ PPi + AMP + 2 H+ + L-Argininosuccinate  (cytosol)
   Genes: FBAL_RS01665
   KEGG R01954

15. 2-(Nomega-L-arginino)succinate arginine-lyase (fumarate-forming) (rxn00802_c0), EC 4.3.2.1
   L-Argininosuccinate ⇌ L-Arginine + Fumarate  (cytosol)
   Genes: argH [FBAL_RS01670]
   KEGG R01086

16. L-Aspartate ammonia-lyase (rxn00347_c0), EC 3.5.1.38, 4.3.1.1
   L-Aspartate ⇌ NH3 + Fumarate  (cytosol)
   Genes: FBAL_RS07500
   KEGG R00490